One subsystem of GCF_000154205.1_ASM15420v1_genomic (zimmmermann-kogadeeva-group/GEMsembler), a genome-scale metabolic model of an organism or community that the file does not name: 6 reactions and 2 genes.

1. alpha-D-Glucose 1-phosphate 1,6-phosphomutase, EC 5.4.2.2, 2.7.5.1
   Glucose-1-phosphate ⇌ D-glucose-6-phosphate  (cytosol)
   Genes: NZ_DS362249.1_53945_52332

2. D-Ribose 1,5-phosphomutase, EC 5.4.2.2, 2.7.5.1
   Ribose 1-phosphate ⇌ ribose-5-phosphate  (cytosol)
   Genes: NZ_DS362249.1_53945_52332

3. alpha-D-Hexose 1-phosphate 1,6-phosphomutase, EC 5.4.2.2, 2.7.5.1
   alpha-D-Hexose 1-phosphate ⇌ alpha-D-Hexose 6-phosphate  (cytosol)
   Genes: NZ_DS362249.1_53945_52332

4. ADP-glucose:sn-glycerol-3-phosphate 2-b-D-glucosyltransferase, EC 2.4.1.213
   H+ + Glycerol-3-phosphate + ADPglucose ⇌ ADP + 2-(beta-D-Glucosyl)-sn-glycerol 3-phosphate  (cytosol)
   Genes: NZ_DS362237.1_25216_26628

5. alpha-D-glucose 1,6-phosphomutase, EC 5.4.2.2, 2.7.5.1
   Glucose-1-phosphate ⇌ beta-D-Glucose 6-phosphate  (cytosol)
   Genes: NZ_DS362249.1_53945_52332

6. D-Ribose 1,5-phosphomutase, EC 5.4.2.2, 2.7.5.1
   Ribose 1-phosphate ⇌ alpha-D-Ribose 5-phosphate  (cytosol)
   Genes: NZ_DS362249.1_53945_52332

Genes: NZ_DS362249.1_53945_52332, NZ_DS362237.1_25216_26628

Subsystem: glucosylglycerol biosynthesis